A KEGG organism pathway
Organism: Thermus thermophilus SG0.5JP17-16 (Prokaryotes > Bacteria > Deinococcota > Thermus)
The steps and any description are KEGG's general ones. This genome's genes are matched to them by orthology.

Interactions and regulation (reference wiring, genes placed by orthology)
  Key: -> activation, -| inhibition, => induced expression, =| repressed expression, --- binding, -+- dissociation, ..> indirect effect, -/- lost interaction, ... state change.
  Ththe16_1567 [luxS] is linked to R-THMF (relation type not given)

Genes
  Ththe16_1567: quorum-sensing autoinducer 2 (AI-2), LuxS [K07173; EC 4.4.1.21]
  Ththe16_1861: anthranilate synthase component I [K01657; EC 4.1.3.27]
  Ththe16_1860: glutamine amidotransferase of anthranilate synthase [K01658; EC 4.1.3.27]
  Ththe16_1435: Polyamine-transporting ATPase [K02052]
  Ththe16_0451: leucine-, isoleucine-, valine-, threonine-, and alanine-binding protein [K01999]
  Ththe16_0699: Extracellular ligand-binding receptor [K01999]
  Ththe16_0959: Extracellular ligand-binding receptor [K01999]
  Ththe16_1342: Extracellular ligand-binding receptor [K01999]
  Ththe16_0449: ABC-type transporter, integral membrane subunit [K01997]
  Ththe16_0698: ABC-type transporter, integral membrane subunit [K01997]
  Ththe16_0960: ABC-type transporter, integral membrane subunit [K01997]
  Ththe16_1343: ABC-type transporter, integral membrane subunit [K01997]
  Ththe16_0450: ABC-type transporter, integral membrane subunit [K01998]
  Ththe16_0587: ABC-type transporter, integral membrane subunit [K01998]
  Ththe16_0697: ABC-type transporter, integral membrane subunit [K01998]
  Ththe16_0961: Monosaccharide-transporting ATPase [K01995, K01998]
  Ththe16_1344: ABC-type transporter, integral membrane subunit [K01998]
  Ththe16_0447: Monosaccharide-transporting ATPase [K01995]
  Ththe16_0589: Monosaccharide-transporting ATPase [K01995]
  Ththe16_0696: Monosaccharide-transporting ATPase [K01995]
  Ththe16_1345: Monosaccharide-transporting ATPase [K01995]
  Ththe16_0452: ABC transporter related protein [K01996]
  Ththe16_0590: Phosphonate-transporting ATPase [K01996]
  Ththe16_0695: Phosphonate-transporting ATPase [K01996]
  Ththe16_0962: ABC transporter related protein [K01996]
  Ththe16_1346: Fe(3+)-transporting ATPase [K01996]
  Ththe16_2150: beta-lactamase-like protein [K13075; EC 3.1.1.81]
  Ththe16_0448: Long-chain-fatty-acid--CoA ligase [K01897; EC 6.2.1.3]
  Ththe16_1441: Long-chain-fatty-acid--CoA ligase [K01897; EC 6.2.1.3]
  Ththe16_1475: Long-chain-fatty-acid--CoA ligase [K01897; EC 6.2.1.3]
  Ththe16_1448: transcriptional regulator, Crp/Fnr family [K10914]
  Ththe16_1585: transcriptional regulator, Crp/Fnr family [K10914]
  Ththe16_1075: riboflavin biosynthesis protein RibD [K11752; EC 3.5.4.26, 1.1.1.193]
  Ththe16_0467: ABC-type transporter, periplasmic subunit [K02035]
  Ththe16_1347: ABC-type transporter, periplasmic subunit [K02035]
  Ththe16_1654: ABC-type transporter, periplasmic subunit [K02035]
  Ththe16_2175: ABC-type transporter, periplasmic subunit [K02035]
  Ththe16_2344: ABC-type transporter, periplasmic subunit [K02035]
  Ththe16_0468: ABC-type transporter, integral membrane subunit [K02033]
  Ththe16_1348: ABC-type transporter, integral membrane subunit [K02033]
  Ththe16_1653: ABC-type transporter, integral membrane subunit [K02033]
  Ththe16_2176: ABC-type transporter, integral membrane subunit [K02033]
  Ththe16_2345: ABC-type transporter, integral membrane subunit [K02033]
  Ththe16_0469: ABC-type transporter, integral membrane subunit [K02034]
  Ththe16_1349: ABC-type transporter, integral membrane subunit [K02034]
  Ththe16_1652: ABC-type transporter, integral membrane subunit [K02034]
  Ththe16_2177: ABC-type transporter, integral membrane subunit [K02034]
  Ththe16_2346: ABC-type transporter, integral membrane subunit [K02034]
  Ththe16_0470: oligopeptide/dipeptide ABC transporter, ATPase subunit [K02031]
  Ththe16_2347: oligopeptide/dipeptide ABC transporter, ATPase subunit [K02031]
  Ththe16_0471: oligopeptide/dipeptide ABC transporter, ATPase subunit [K02032]
  Ththe16_2348: oligopeptide/dipeptide ABC transporter, ATPase subunit [K02032]
  Ththe16_0444: Membrane protein oxaA [K03217]
  Ththe16_0706: protein-export membrane protein SecD [K12257]
  Ththe16_0135: preprotein translocase, SecE subunit [K03073]
  Ththe16_1801: preprotein translocase, SecG subunit [K03075]
  Ththe16_1690: preprotein translocase, SecY subunit [K03076]
  Ththe16_1265: Protein translocase subunit secA [K03070; EC 7.4.2.8]
  Ththe16_0437: signal recognition particle-docking protein FtsY [K03110]
  Ththe16_1048: signal recognition particle protein [K03106; EC 3.6.5.4]

Compounds on the reference map, across all species
Oxygen; Orthophosphate; Sulfate; Succinate semialdehyde; 4-Aminobutanoate; L-Noradrenaline; L-Adrenaline; L-Fucose; N-Butyryl-L-homoserine lactone; N-(3-Oxooctanoyl)homoserine lactone; N-Heptanoylhomoserine lactone; N-(3-Hydroxy-7-cis-tetradecenoyl)homoserine lactone; 2-Heptyl-3-hydroxy-quinolone; AI-2; 3',5'-Cyclic diGMP; CAI-1; N-Acyl-L-homoserine lactone; cis-11-Methyl-2-dodecenoic acid; 2-Heptyl-4(1H)-quinolone; N-(4-Coumaroyl)-L-homoserine lactone; (4S)-4-Hydroxy-5-phosphooxypentane-2,3-dione; N-(3-Hydroxybutanoyl)-L-homoserine lactone; N-Hexanoyl-L-homoserine lactone; N-(3-Oxohexanoyl)-L-homoserine lactone; N-Octanoyl-L-homoserine lactone; N-3-Hydroxyoctanoyl-L-homoserine lactone; N-3-Oxo-dodecanoyl-L-homoserine lactone; cis-2-Dodecenoic acid; AIP-1; CSP; CSP; Blp; SHP2; SHP3; cCF10; iCF10; cAD1; iAD1; ComX pheromone; PhrA pentapeptide; PhrC pentapeptide; PhrE pentapeptide; PhrF pentapeptide; PhrG pentapeptide; PhrH pentapeptide; PhrK pentapeptide; NprX peptide; PapR peptide; AIP-2; AIP-3; AIP-4; AgrD peptide; AgrD1 peptide; GBAP; R-THMF

Name of this pathway: Quorum sensing - Thermus thermophilus SG0.5JP17-16
KEGG pathway tts02024
Class: Cellular Processes > Cellular community - prokaryotes

Quorum sensing (QS) is a regulatory system that allows bacteria to share information about cell density and adjust gene expression accordingly. All QS bacteria produce and release chemical signal molecules called autoinducers (AIs) that increase in concentration as a function of cell density. The most commonly studied AIs belong to one of the following three categories: acylated homoserine lactones, also referred to as AI-1, used by Gram-negative bacteria; peptide signals, used by Gram-positive bacteria; and AI-2, used by both Gram-negative and Gram-positive bacteria. QS can be divided into at least 4 steps: production of AIs by the bacterial cell; release of AIs, either actively or passively, into the surrounding environment; recognition of AIs by specific receptors; and leading to changes in gene regulation once they exceed a threshold concentration. The processes controlled by QS include virulence, competence, conjugation, antibiotic production, motility, sporulation, and biofilm formation.
